Phosphonate and phosphinate metabolism - Bacillus thuringiensis BMB171
KEGG pathway btb00440
Organism: Bacillus thuringiensis BMB171 (Prokaryotes > Bacteria > Bacilli > Bacillus)
Genes are placed on KEGG's reference pathway by orthology. The organism may not use every step.
Class: Metabolism > Metabolism of other amino acids

Natural products containing carbon-phosphorous bonds, so-called C-P compounds, are derivatives of phosphonate and phosphinate with substitution of alkyl group for hydrogen of phosphorus-hydrogen bonds. C-P compounds have been found in many organisms, but only protists and bacteria, mostly Actinobacteria, have biosynthetic capacity. A common reaction in the biosynthetic pathway is C-P bond forming reaction from phosphoenolpyruvate (PEP) to phosphonopyruvate (PnPy) catalyzed by PEP phosphomutase. 2-Aminoethylphosphonate (AEP) is the most abundant C-P compound in the natural world. AEP derivatives include phosphonoprotein, phosphonoglycan, and phosphonolipid. Other known C-P compounds are bioactive substances used in medicine (antibiotics) and agriculture (herbicide) such as fosfomycin, FR-33289, rhizocticin, and bialaphos.

## Reactions
- Phosphonoacetaldehyde => Acetaldehyde. Phosphonoacetaldehyde + H2O <=> Acetaldehyde + Orthophosphate (R00747, EC 3.11.1.1). Catalysed by phosphonoacetaldehyde hydrolase: phnX (BMB171_C1169).
- 2-Aminoethylphosphonate => Phosphonoacetaldehyde. 2-Aminoethylphosphonate + Pyruvate <=> Phosphonoacetaldehyde + L-Alanine (R04152, EC 2.6.1.37). Catalysed by 2-aminoethylphosphonate-pyruvate transaminase: BMB171_C1170.
